# Biosynthesis of nucleotide sugars - Pseudomonas promysalinigenes
KEGG pathway pprg01250
Organism: Pseudomonas promysalinigenes (Prokaryotes > Bacteria > other Gammaproteobacteria > Pseudomonas)
Genes are placed on KEGG's reference pathway by orthology. The organism may not use every step.
Only part of this genome's gene assignments is listed here.
Class: Pathway map

UDP-MurNAc biosynthesis, Fru-6P => UDP-MurNAc (module M00995, complete in this genome)
1) D-Fructose 6-phosphate => D-Glucosamine 6-phosphate. L-Glutamine + D-Fructose 6-phosphate <=> L-Glutamate + D-Glucosamine 6-phosphate (R00768, EC 2.6.1.16). Catalysed by glutamine---fructose-6-phosphate transaminase (isomerizing): glmS (HU725_022760).
2) D-Glucosamine 6-phosphate => alpha-D-Glucosamine 1-phosphate. alpha-D-Glucosamine 1-phosphate <=> D-Glucosamine 6-phosphate (R02060, EC 5.4.2.10). Catalysed by phosphoglucosamine mutase: glmM (HU725_003315).
3) alpha-D-Glucosamine 1-phosphate => N-Acetyl-alpha-D-glucosamine 1-phosphate. Acetyl-CoA + alpha-D-Glucosamine 1-phosphate <=> CoA + N-Acetyl-alpha-D-glucosamine 1-phosphate (R05332, EC 2.3.1.157). Catalysed by bifunctional UDP-N-acetylglucosamine pyrophosphorylase / glucosamine-1-phosphate N-acetyltransferase: glmU (HU725_022770).
4) N-Acetyl-alpha-D-glucosamine 1-phosphate => UDP-N-acetyl-alpha-D-glucosamine. UTP + N-Acetyl-alpha-D-glucosamine 1-phosphate <=> Diphosphate + UDP-N-acetyl-alpha-D-glucosamine (R00416, EC 2.7.7.23). Catalysed by bifunctional UDP-N-acetylglucosamine pyrophosphorylase / glucosamine-1-phosphate N-acetyltransferase: glmU.
5) UDP-N-acetyl-alpha-D-glucosamine => UDP-N-acetyl-3-(1-carboxyvinyl)-D-glucosamine. Phosphoenolpyruvate + UDP-N-acetyl-alpha-D-glucosamine <=> UDP-N-acetyl-3-(1-carboxyvinyl)-D-glucosamine + Orthophosphate (R00660, EC 2.5.1.7). Catalysed by UDP-N-acetylglucosamine 1-carboxyvinyltransferase: murA (HU725_018355).
6) UDP-N-acetyl-3-(1-carboxyvinyl)-D-glucosamine => UDP-N-acetylmuramate. UDP-N-acetylmuramate + NAD+ <=> UDP-N-acetyl-3-(1-carboxyvinyl)-D-glucosamine + NADH + H+ (R03191, EC 1.3.1.98). Catalysed by UDP-N-acetylmuramate dehydrogenase: murB (HU725_006920). Alternatively: UDP-N-acetylmuramate + NADP+ <=> UDP-N-acetyl-3-(1-carboxyvinyl)-D-glucosamine + NADPH + H+ (R03192, EC 1.3.1.98). Catalysed by UDP-N-acetylmuramate dehydrogenase: murB.

dTDP-L-Rha biosynthesis, Glc-1P => dTDP-L-Rha (module M00793, complete in this genome)
1) D-Glucose 1-phosphate => dTDP-glucose. dTTP + D-Glucose 1-phosphate <=> Diphosphate + dTDP-glucose (R02328, EC 2.7.7.24). Catalysed by glucose-1-phosphate thymidylyltransferase: rfbA (HU725_006340).
2) dTDP-glucose => dTDP-4-oxo-6-deoxy-D-glucose. dTDP-glucose <=> dTDP-4-oxo-6-deoxy-D-glucose + H2O (R06513, EC 4.2.1.46). Catalysed by dTDP-glucose 4,6-dehydratase: rfbB (HU725_006350).
3) dTDP-4-oxo-6-deoxy-D-glucose <=> dTDP-4-dehydro-beta-L-rhamnose (R06514, EC 5.1.3.13). Catalysed by dTDP-4-dehydrorhamnose 3,5-epimerase: rfbC (HU725_001225), rfbC (HU725_006335).
4) dTDP-4-dehydro-beta-L-rhamnose => dTDP-L-rhamnose. Reaction R02777.

CMP-KDO biosynthesis, ribulose-5P => CMP-KDO (module M00063, complete in this genome)
1) D-Ribulose 5-phosphate => D-Arabinose 5-phosphate. Reaction R01530.
2) D-Arabinose 5-phosphate => 3-Deoxy-D-manno-octulosonate 8-phosphate. 3-Deoxy-D-manno-octulosonate 8-phosphate + Orthophosphate <=> Phosphoenolpyruvate + D-Arabinose 5-phosphate + H2O (R03254, EC 2.5.1.55). Catalysed by 2-dehydro-3-deoxyphosphooctonate aldolase (KDO 8-P synthase): kdsA (HU725_006470).
3) 3-Deoxy-D-manno-octulosonate 8-phosphate => 3-Deoxy-D-manno-octulosonate. Reaction R03350.
4) 3-Deoxy-D-manno-octulosonate => CMP-3-deoxy-D-manno-octulosonate. CTP + 3-Deoxy-D-manno-octulosonate <=> Diphosphate + CMP-3-deoxy-D-manno-octulosonate (R03351, EC 2.7.7.38). Catalysed by 3-deoxy-manno-octulosonate cytidylyltransferase (CMP-KDO synthetase): kdsB (HU725_006910).

UDP-Glc biosynthesis, Glc => UDP-Glc (module M00549, complete in this genome)
1) alpha-D-Glucose => alpha-D-Glucose 6-phosphate. Reaction R01786 or R02189.
2) alpha-D-Glucose 6-phosphate => D-Glucose 1-phosphate. D-Glucose 1-phosphate <=> alpha-D-Glucose 6-phosphate (R00959, EC 5.4.2.2). Catalysed by phosphoglucomutase: pgm (HU725_012115).
3) D-Glucose 1-phosphate => UDP-glucose. UTP + D-Glucose 1-phosphate <=> Diphosphate + UDP-glucose (R00289, EC 2.7.7.9). Catalysed by UTP--glucose-1-phosphate uridylyltransferase: galU (HU725_014020).

UDP-MurNAc biosynthesis, anhMurNAc => UDP-MurNAc (module M00996, complete in this genome)
1) 1,6-Anhydro-N-acetyl-beta-muramate => N-Acetylmuramic acid 6-phosphate. Reaction R12755.
2) N-Acetylmuramic acid 6-phosphate => N-Acetylmuramate. N-Acetylmuramic acid 6-phosphate + H2O <=> N-Acetylmuramate + Orthophosphate (R11785, EC 3.1.3.105). Catalysed by N-acetyl-D-muramate 6-phosphate phosphatase: mupP (HU725_006205).
3) N-Acetylmuramate => N-Acetylmuramic acid alpha-1-phosphate. Reaction R11024.
4) N-Acetylmuramic acid alpha-1-phosphate => UDP-N-acetylmuramate. N-Acetylmuramic acid alpha-1-phosphate + UTP <=> UDP-N-acetylmuramate + Diphosphate (R11025, EC 2.7.7.99). Catalysed by N-acetyl-alpha-D-muramate 1-phosphate uridylyltransferase: HU725_002030.

GDP-Man biosynthesis, Fru-6P => GDP-Man (module M01000, complete in this genome)
1) D-Fructose 6-phosphate <=> D-Mannose 6-phosphate. D-Mannose 6-phosphate <=> D-Fructose 6-phosphate (R00772, EC 5.3.1.8). Catalysed by mannose-1-phosphate guanylyltransferase / mannose-6-phosphate isomerase: HU725_006270.
2) D-Mannose 6-phosphate => D-Mannose 1-phosphate. Reaction R01818.
3) D-Mannose 1-phosphate => GDP-mannose. GTP + D-Mannose 1-phosphate <=> Diphosphate + GDP-mannose (R00885, EC 2.7.7.13). Catalysed by mannose-1-phosphate guanylyltransferase / mannose-6-phosphate isomerase: HU725_006270.

ADP-LDmanHep biosynthesis, sedoheptulose-7P => ADP-LDmanHep (module M00064, partly present)
1) Sedoheptulose 7-phosphate => D-glycero-beta-D-manno-Heptose 7-phosphate. Reaction R05645.
2) D-glycero-beta-D-manno-Heptose 7-phosphate => D-glycero-beta-D-manno-Heptose 1,7-bisphosphate. ATP + D-glycero-beta-D-manno-Heptose 7-phosphate <=> ADP + D-glycero-beta-D-manno-Heptose 1,7-bisphosphate (R05646, EC 2.7.1.167). Catalysed by D-beta-D-heptose 7-phosphate kinase / D-beta-D-heptose 1-phosphate adenosyltransferase: hldE (HU725_020670).
3) D-glycero-beta-D-manno-Heptose 1,7-bisphosphate => D-glycero-beta-D-manno-Heptose 1-phosphate. D-glycero-beta-D-manno-Heptose 1,7-bisphosphate + H2O <=> D-glycero-beta-D-manno-Heptose 1-phosphate + Orthophosphate (R05647, EC 3.1.3.82). Catalysed by D-glycero-D-manno-heptose 1,7-bisphosphate phosphatase: gmhB (HU725_000070).
4) D-glycero-beta-D-manno-Heptose 1-phosphate => ADP-D-glycero-beta-D-manno-heptose. ATP + D-glycero-beta-D-manno-Heptose 1-phosphate <=> Diphosphate + ADP-D-glycero-beta-D-manno-heptose (R05644, EC 2.7.7.70). Catalysed by D-beta-D-heptose 7-phosphate kinase / D-beta-D-heptose 1-phosphate adenosyltransferase: hldE.
5) ADP-D-glycero-beta-D-manno-heptose => ADP-L-glycero-beta-D-manno-heptose. Reaction R05176.

Further reactions
- GDP-mannose => GDP-4-dehydro-6-deoxy-D-mannose. GDP-mannose <=> GDP-4-dehydro-6-deoxy-D-mannose + H2O (R00888, EC 4.2.1.47). Catalysed by GDPmannose 4,6-dehydratase: gmd (HU725_006415).
- D-glycero-alpha-D-manno-Heptose 1,7-bisphosphate => D-glycero-alpha-D-manno-Heptose 1-phosphate. D-glycero-alpha-D-manno-Heptose 1,7-bisphosphate + H2O <=> D-glycero-alpha-D-manno-Heptose 1-phosphate + Orthophosphate (R09771, EC 3.1.3.83). Catalysed by D-glycero-D-manno-heptose 1,7-bisphosphate phosphatase: gmhB.
- UDP-glucose <=> UDP-alpha-D-galactose (R00291, EC 5.1.3.2). Catalysed by UDP-glucose 4-epimerase: HU725_002525.
- GDP-mannose => GDP-D-mannuronate. GDP-mannose + H2O + 2 NAD+ <=> GDP-D-mannuronate + 2 NADH + 2 H+ (R00880, EC 1.1.1.132). Catalysed by GDP-mannose 6-dehydrogenase: HU725_004085, HU725_014400.
- alpha-D-Glucose 6-phosphate <=> D-Fructose 6-phosphate (R13199, EC 5.3.1.9). Catalysed by glucose-6-phosphate isomerase: pgi (HU725_003405).

Modules complete in this genome
- CMP-KDO biosynthesis, ribulose-5P => CMP-KDO (M00063)
- UDP-Glc biosynthesis, Glc => UDP-Glc (M00549)
- dTDP-L-Rha biosynthesis, Glc-1P => dTDP-L-Rha (M00793)
- UDP-GlcNAc biosynthesis, prokaryotes, Fru-6P => UDP-GlcNAc (M00909)
- UDP-MurNAc biosynthesis, Fru-6P => UDP-MurNAc (M00995)
- UDP-MurNAc biosynthesis, anhMurNAc => UDP-MurNAc (M00996)
- GDP-Man biosynthesis, Fru-6P => GDP-Man (M01000)
- GDP-6-deoxy-Tal biosynthesis, GDP-Man => GDP-6-deoxy-Tal (M01019)
